Lysine degradation in an organism or community that the file does not name
Subsystem of HOT1A3_Majority_nogap_model_SEED_model (wosnat/HOT1A3-model), a genome-scale metabolic model of an organism or community that the file does not name. It holds 3 reactions and 5 genes.
The model file names no subsystems; reactions are grouped by the subsystem or pathway that their identifiers have in BiGG, VMH, KEGG or MetaCyc, so a group may be only a fragment of its pathway.

- Acetyl-CoA + L-Lysine -> CoA + H+ + N6-Acetyl-L-lysine in the cytosol_0. acetyl CoA L lysine N6 acetyltransferase (EC 2.3.1.-), encoded by ACZ81_RS05380 or ACZ81_RS13790 or ACZ81_RS05590 or ACZ81_RS04785.
- 2-Oxo-6-aminocaproate -> H2O + H+ + delta1-Piperideine-2-carboxylate in the cytosol_0. 6-Amino-2-oxohexanoate cyclation, encoded by unknown gene.
- L-Lysine <-> L-beta-Lysine in the cytosol_0. L-Lysine 2,3-aminomutase (EC 5.4.3.2), encoded by ACZ81_RS03030.

Genes: ACZ81_RS05380, ACZ81_RS13790, ACZ81_RS05590, ACZ81_RS04785, ACZ81_RS03030